Pathway: Degradation of aromatic compounds - Odoribacter splanchnicus
KEGG pathway osp01220
Organism: Odoribacter splanchnicus (Prokaryotes > Bacteria > Bacteroidota > Odoribacter)
The steps and any description are KEGG's general ones. This genome's genes are matched to them by orthology.
Class: Pathway map

Microorganisms are known to be capable of degrading diverse chemical substances including man-made chemicals in the environment that are mostly aromatic compounds. This diagram illustrates combination patterns of reaction modules for biodegradation of aromatic compounds, consisting of three main types of ring dihydroxylation modules, followed by meta- or ortho-cleavage modules, together with an optional preprocessing module for converting methyl group to carboxyl group on the aromatic ring.

Reactions:
* 2-Carboxy-2,5-dihydro-5-oxofuran-2-acetate => 2-Oxo-2,3-dihydrofuran-5-acetate. 2-Carboxy-2,5-dihydro-5-oxofuran-2-acetate <=> 2-Oxo-2,3-dihydrofuran-5-acetate + CO2 (R03470, EC 4.1.1.44). Catalysed by 4-carboxymuconolactone decarboxylase: Odosp_2928.
